FigS1_workspace (cristalzucsd/Achromobacter_xylosoxidans): Extracellular exchange
Organism: Achromobacter
344 reactions.

Boundary reactions, extracellular space, both ways: Phosphate; CO2; Iron (Fe3+); H+; Manganese; Fe2+; Zinc; Acetoacetate; Magnesium; Calcium; Nickel; Copper; Selenate; Co2+; H2O; Molybdate; Sulfate; Ammonium; Potassium; Sodium; Chloride; O2; Tungstate; Selenite.

Boundary reactions, extracellular space, leaves the system: L-Methionine; L-Methionine Sulfoxide; N-Acetyl-D-glucosamine; Cellobiose; L-Carnitine; Hypoxanthine; L-Isoleucine; Choline; L-Lactate; L-Leucine; D-Gluconate; Nitrate; Ornithine; L-Glutamine; L-Proline; Glycerol; D-Mannose; Adenine; 4-Aminobutanoate; Acetate; 2-Oxoglutarate; L-Alanine; L-Arginine; L-Aspartate; Pyruvate; Succinate; Thymidine; D-Ribose; L-Tyrosine; Cytidine; Deoxycytidine; Fumarate; D-Sorbitol; L-Glutamate; Guanine; Biotin; Putrescine; Spermidine; Thymine; Xanthosine; D-Glucose; Allantoin; Uracil; L-Valine; Xanthine; Deoxyguanosine; L-Arabinose; D-Fructose; D-Galactose; D-Xylose; Deoxyuridine; Formate; Glycine; Hydrogen; L-Lysine; L-Serine; Thiamin; L-Tryptophan; Deoxyinosine; FMN; Oxidized glutathione; Trimethylamine N-oxide; Acetaldehyde; Melibiose; Sucrose; Trehalose; Hexadecenoate (n-C16:1); D-Lactate; Tetradecenoate (n-C14:1); Hydrogen sulfide; Reduced glutathione; Meso-2,6-Diaminoheptanedioate; N-Acetylneuraminate; AMP; Dihydroxyacetone; L-Fucose; D-Methionine; L-tartrate; Taurine; Maltopentaose; D-Glyceraldehyde; D-Glucuronate; NMN; Urea; D-Fructose 6-phosphate; L-Rhamnose; Tetradecanoate (n-C14:0); Glycolate; D-Glucose 6-phosphate; 2-Dehydro-3-deoxy-D-gluconate; S-Methyl-L-methionine; D-Galactarate; L-Idonate; Indole; 3-hydroxycinnamic acid; N-Acetyl-D-mannosamine; D-Galacturonate; Adenosine; Inosine; Glycerol 3-phosphate; Butyrate (n-C4:0); Lactose; Octadecanoate (n-C18:0); Cob(I)alamin; Nicotinate; Deoxyadenosine; D-Serine; D-Glucosamine 6-phosphate; 1,5-Diaminopentane; Octadecenoate (n-C18:1); Cyanate; D-Galactonate; Glycine betaine; Sulfite; L-Ascorbate; Beta-Alanine; Agmatine; Myo-Inositol hexakisphosphate; Phosphonate; Hexanoate (n-C6:0); L-Lyxose; N-Acetylmuramate; Decanoate (n-C10:0); D-Allose; Octanoate (n-C8:0); Gamma-butyrobetaine; L-Xylulose; GDP; GTP; Trimethylamine; D-Fructuronate; Maltotriose; Cobinamide; Aerobactin; Coprogen; Methane; Adenosylcobalamin; Propionate (n-C3:0); Nitric oxide; Flavin adenine dinucleotide oxidized; Methanol; Fe(III)dicitrate; Fe(III)hydroxamate; Ferrichrome; Fe-enterobactin; Generic ferrioxamine-Fe-III; 3 AMP; Guanosine 3 phosphate; 3 UMP; (R)-Glycerate.

Boundary reactions, extracellular space, leaves the system: (enterobacterial common antigen)x4 core oligosaccharide lipid A; D-Malate; Mercury charged 2; Protoheme; Methanesulfonate; 2',3'-Cyclic AMP; 2',3'-Cyclic GMP; 2',3'-Cyclic UMP; Sulfoacetate; Butanesulfonate; Ethanesulfonate; Tyramine; IMP; Fe(III)hydoxamate, unloaded; 2,3-diaminopropionate; Cadmium; Enterochelin; Ferrichrome minus Fe(III); Cys Gly; N,N'-diacetylchitobiose; GMP; Hydrogen peroxide; UMP; Pyridoxamine; Fructoselysine; Phosphoethanolamine KDO(2)-lipid (A); Hepta-acylated core oligosaccharide lipid A (E. coli); Ethanolamine; Hexadecanoate (n-C16:0); D-Glucarate; D-Alanine; D-Mannitol; Maltose; (R)-Pantothenate; L-Asparagine; Citrate; L-Malate; D-Glucosamine; Myo-Inositol; L-Phenylalanine; L-Threonine; Uridine; Dodecanoate (n-C12:0); Alpha-D-Ribose 5-phosphate; Glycerol 2-phosphate; Hepta-acylated KDO(2)-lipid (A); CMP; Maltohexaose; Cytosine; Ethanol; Sn-Glycero-3-phosphoethanolamine; Phenylacetaldehyde; L-Histidine; Dimethyl sulfoxide; (S)-Propane-1,2-diol; Phenylpropanoate; N-Acetyl-D-glucosamine 1-phosphate; Galactitol; D-Glucuronate 1-phosphate; L-Threonine O-3-phosphate; Formaldehyde; Pyridoxine; N-Acetyl-D-galactosamine; Sulfur dioxide; Dimethyl sulfide; N-Acetyl-D-galactosamine 1-phosphate; Hydrogen cyanide; Phosphotyrosine; UDP-N-acetyl-D-glucosamine; UDP-N-acetyl-D-galactosamine; UDPglucose; UDPgalactose; UDP-D-glucuronate; 1,4-alpha-D-glucan; O-Phospho-L-serine; Xanthosine 5'-phosphate; DAMP; DIMP C10H12N4O7P; Isethionic acid; Arsenite; Thiocyanate; Ferric 2,3-dihydroxybenzoylserine; Ferroxamine minus Fe(3); Sn-Glycero-3-phosphocholine; Glycerophosphoglycerol; Sn-Glycero-3-phospho-1-inositol; Glycerophosphoserine; Phenethylamine; 3,4-Dihydroxyphenylacetaldehyde; L-Cysteine; Guanosine; Orotate; 2(alpha-D-Mannosyl)-D-glycerate; L-methionine-R-sulfoxide; DGMP; 4-Hydroxyphenylacetaldehyde; 3-(3-hydroxy-phenyl)propionate; D-Mannose 6-phosphate; Thiosulfate; Maltotetraose; D-Alanyl-D-alanine; DTMP; Lipoate; Pyridoxal; D-Glucose 1-phosphate; L-Prolinylglycine; Beta D-Galactose; DUMP; (R)-Propane-1,2-diol; Superoxide anion; Alpha-D-Galactose 1-phosphate; DCMP; 2',3'-Cyclic CMP; 3 CMP; Urate; Shikimate; Coprogen unloaded (no Fe(III)); Silver; D-Cysteine; O-Acetyl-L-serine; Cu+; Aerobactin minus Fe3; Dopamine; D-tartrate; L-Galactonate; L-Homoserine; D-Carnitine; L-alanine-D-glutamate-meso-2,6-diaminoheptanedioate-D-alanine; 5-Dehydro-D-gluconate; L-alanine-D-glutamate-meso-2,6-diaminoheptanedioate; Psicoselysine; N-Acetyl-D-glucosamine(anhydrous)N-Acetylmuramic acid; Propanal; L-alanine-D-glutamate; 5-Methylthio-D-ribose; L-alanine-L-glutamate; Tetracycline; Minocycline; Arbutin; D-Xylonate; (2R,4S)-2-methyl-2,3,3,4-tetrahydroxytetrahydrofuran; Doxorubicin; 2,3-Dihydroxypropane-1-sulfonate; Cesium ion; Fusidic acid; Methylphosphonic acid; Chloramphenicol; Novobiocin; 2 Deoxy D glucose; Sulphoquinovose.

Boundary reactions, extracellular space, leaves the system: 4-aminobenzoyl-glutamate; Rifampin; 1-O-methyl-Beta-D-glucuronate; Quinate; 3-Hydroxypropanoate; Gly asp L; Gly glu L; L alanylglycine; Gly pro L; Ala L asp L; Ala Gln; Ala L glu L; Ala His; Ala Leu; Ala L Thr L; Gly asn L; Gly Gln; Gly Met; Met L ala L.

Boundary reactions, extracellular space, closed by default: Nitrite.